# Biosynthesis of secondary metabolites - Mycoplasmoides gallisepticum NC08_2008.031-4-3P
KEGG pathway mgan01110
Organism: Mycoplasmoides gallisepticum NC08_2008.031-4-3P (Prokaryotes > Bacteria > Mycoplasmatota > Mycoplasmoides)
The steps and any description are KEGG's general ones. This genome's genes are matched to them by orthology.
Class: Pathway map

C5 isoprenoid biosynthesis, non-mevalonate pathway (module M00096, partly present)
Step 1: D-Glyceraldehyde 3-phosphate + Pyruvate <=> 1-Deoxy-D-xylulose 5-phosphate. Pyruvate + D-Glyceraldehyde 3-phosphate <=> 1-Deoxy-D-xylulose 5-phosphate + CO2 (R05636, EC 2.2.1.7). Catalysed by 1-deoxy-D-xylulose-5-phosphate synthase: HFMG08NCA_2643.
Step 2: 1-Deoxy-D-xylulose 5-phosphate <=> 2-C-Methyl-D-erythritol 4-phosphate. 2-C-Methyl-D-erythritol 4-phosphate + NADP+ <=> 1-Deoxy-D-xylulose 5-phosphate + NADPH + H+ (R05688, EC 1.1.1.267). Catalysed by 1-deoxy-D-xylulose-5-phosphate reductoisomerase: dxr (HFMG08NCA_0660).
Step 3: 2-C-Methyl-D-erythritol 4-phosphate <=> 4-(Cytidine 5'-diphospho)-2-C-methyl-D-erythritol. Reaction R05633. No gene is listed for this step.
Step 4: 4-(Cytidine 5'-diphospho)-2-C-methyl-D-erythritol <=> 2-Phospho-4-(cytidine 5'-diphospho)-2-C-methyl-D-erythritol. 4-(Cytidine 5'-diphospho)-2-C-methyl-D-erythritol + ATP <=> 2-Phospho-4-(cytidine 5'-diphospho)-2-C-methyl-D-erythritol + ADP (R05634, EC 2.7.1.148). Catalysed by 4-diphosphocytidyl-2-C-methyl-D-erythritol kinase: ispE (HFMG08NCA_0063).
Step 5: 2-Phospho-4-(cytidine 5'-diphospho)-2-C-methyl-D-erythritol <=> 2-C-Methyl-D-erythritol 2,4-cyclodiphosphate. 2-Phospho-4-(cytidine 5'-diphospho)-2-C-methyl-D-erythritol <=> 2-C-Methyl-D-erythritol 2,4-cyclodiphosphate + CMP (R05637, EC 4.6.1.12). Catalysed by 2-C-methyl-D-erythritol 2,4-cyclodiphosphate synthase: ispF (HFMG08NCA_0169).
Step 6: 2-C-Methyl-D-erythritol 2,4-cyclodiphosphate <=> 1-Hydroxy-2-methyl-2-butenyl 4-diphosphate. 2-C-Methyl-D-erythritol 2,4-cyclodiphosphate + 2 Reduced ferredoxin <=> 1-Hydroxy-2-methyl-2-butenyl 4-diphosphate + H2O + 2 Oxidized ferredoxin (R08689, EC 1.17.7.1). Catalysed by (E)-4-hydroxy-3-methylbut-2-enyl-diphosphate synthase: ispG (HFMG08NCA_2218). Alternatively: 1-Hydroxy-2-methyl-2-butenyl 4-diphosphate + H2O + Oxidized flavodoxin <=> 2-C-Methyl-D-erythritol 2,4-cyclodiphosphate + Reduced flavodoxin (R10859, EC 1.17.7.3). Catalysed by (E)-4-hydroxy-3-methylbut-2-enyl-diphosphate synthase: ispG.
Step 7: 1-Hydroxy-2-methyl-2-butenyl 4-diphosphate <=> Isopentenyl diphosphate. Reaction R05884. No gene is listed for this step.
Step 8: Isopentenyl diphosphate <=> Dimethylallyl diphosphate. Reaction R01123. No gene is listed for this step.

Further reactions
  L-Glutamate <=> L-Glutamyl-tRNA(Glu). tRNA(Glu) + L-Glutamate + ATP <=> L-Glutamyl-tRNA(Glu) + Diphosphate + AMP (R05578, EC 6.1.1.17, 6.1.1.24). Catalysed by glutamyl-tRNA synthetase: gltX (HFMG08NCA_5294).
  Glycine <=> L-Serine. 5,10-Methylenetetrahydrofolate + Glycine + H2O <=> Tetrahydrofolate + L-Serine (R00945, EC 2.1.2.1). Catalysed by glycine hydroxymethyltransferase: glyA (HFMG08NCA_2174).
  Glycine <=> Ammonia. Glycine + Tetrahydrofolate + NAD+ <=> 5,10-Methylenetetrahydrofolate + Ammonia + CO2 + NADH + H+ (R01221, EC 1.4.1.27). Catalysed by dihydrolipoyl dehydrogenase: lpd (HFMG08NCA_3555).
  5-Amino-6-(5'-phospho-D-ribitylamino)uracil <=> 5-Amino-6-(1-D-ribitylamino)uracil. 5-Amino-6-(5'-phospho-D-ribitylamino)uracil + H2O <=> 5-Amino-6-(1-D-ribitylamino)uracil + Orthophosphate (R07280, EC 3.1.3.104). Catalysed by 5-amino-6-(5-phospho-D-ribitylamino)uracil phosphatase: HFMG08NCA_4113.
  D-Mannose 6-phosphate <=> D-Mannose 1-phosphate (R01818, EC 5.4.2.8). Catalysed by phosphomannomutase: cpsG_manB (HFMG08NCA_4394).
  Anthraniloyl-CoA <=> 2-Methylquinolin-4-ol. Anthraniloyl-CoA + 2 Malonyl-CoA <=> 2-Methylquinolin-4-ol + 3 CO2 + 3 CoA (R12049, EC 2.3.1.-). Catalysed by acyl carrier protein: acpP (HFMG08NCA_1826).
  L-Methionine <=> S-Adenosyl-L-methionine. Orthophosphate + Diphosphate + S-Adenosyl-L-methionine <=> ATP + L-Methionine + H2O (R00177, EC 2.5.1.6). Catalysed by S-adenosylmethionine synthetase: metK (HFMG08NCA_3447).
  Acetaldehyde <=> Acetate. Acetaldehyde + NAD+ + H2O <=> Acetate + NADH + H+ (R00710, EC 1.2.1.3). Catalysed by aldehyde dehydrogenase (NAD+): HFMG08NCA_5115, HFMG08NCA_5277.
  Pyruvate <=> Phosphoenolpyruvate. ATP + Pyruvate <=> ADP + Phosphoenolpyruvate (R00200, EC 2.7.1.40). Catalysed by pyruvate kinase: pykF (HFMG08NCA_3539).
  Pyruvate <=> Acetyl-CoA. Pyruvate + CoA + NAD+ <=> Acetyl-CoA + CO2 + NADH + H+ (R00209, EC 1.2.1.104). Catalysed by pyruvate dehydrogenase E1 component subunit alpha: acoA (HFMG08NCA_3571); pyruvate dehydrogenase E1 component subunit beta: acoB (HFMG08NCA_3565); dihydrolipoyl dehydrogenase: lpd; pyruvate dehydrogenase E2 component (dihydrolipoyllysine-residue acetyltransferase): aceF (HFMG08NCA_3559).
  Dimethylallyl diphosphate <=> tRNA containing 6-isopentenyladenosine. Dimethylallyl diphosphate + tRNA adenine <=> Diphosphate + tRNA containing 6-isopentenyladenosine (R01122, EC 2.5.1.75). Catalysed by tRNA dimethylallyltransferase: miaA (HFMG08NCA_1262).
  2-Oxoglutarate <=> Succinyl-CoA. 2-Oxoglutarate + CoA + NAD+ <=> Succinyl-CoA + CO2 + NADH + H+ (R08549, EC 1.2.1.105). Catalysed by dihydrolipoyl dehydrogenase: lpd.
  Heme <=> Biliverdin-IX-delta. Heme + 3 Reduced acceptor + 3 Oxygen <=> Biliverdin-IX-delta + CO + Fe2+ + 3 Acceptor + 3 H2O (R11816, EC 1.14.99.58). Catalysed by heme oxygenase (biliverdin-IX-beta and delta-forming): HFMG08NCA_0556.
  3-Phospho-D-glycerate <=> 3-Phospho-D-glyceroyl phosphate. ATP + 3-Phospho-D-glycerate <=> ADP + 3-Phospho-D-glyceroyl phosphate (R01512, EC 2.7.2.3). Catalysed by phosphoglycerate kinase: pgk (HFMG08NCA_2316).
  2-Phospho-D-glycerate <=> Phosphoenolpyruvate. 2-Phospho-D-glycerate <=> Phosphoenolpyruvate + H2O (R00658, EC 4.2.1.11). Catalysed by enolase 1/2/3: eno (HFMG08NCA_3767).
  2-Phospho-D-glycerate <=> 3-Phospho-D-glycerate (R01518, EC 5.4.2.12). Catalysed by 2,3-bisphosphoglycerate-independent phosphoglycerate mutase: gpmI (HFMG08NCA_4378).
  ATP + Glycerol <=> ADP + sn-Glycerol 3-phosphate (R00847, EC 2.7.1.30). Catalysed by glycerol kinase: glpK (HFMG08NCA_0093).
  Links D-Glyceraldehyde and D-Glycerate. D-Glyceraldehyde + NAD+ + H2O <=> D-Glycerate + NADH + H+ (R01752, EC 1.2.1.3). Catalysed by aldehyde dehydrogenase (NAD+): HFMG08NCA_5115, HFMG08NCA_5277.
  Phosphatidate <=> CDP-diacylglycerol. CTP + Phosphatidate <=> Diphosphate + CDP-diacylglycerol (R01799, EC 2.7.7.41). Catalysed by phosphatidate cytidylyltransferase: cdsA (HFMG08NCA_0653).
  Phosphatidate <=> 1-Acyl-sn-glycerol 3-phosphate. Phosphatidate + CoA <=> 1-Acyl-sn-glycerol 3-phosphate + Acyl-CoA (R02241, EC 2.3.1.51). Catalysed by 1-acyl-sn-glycerol-3-phosphate acyltransferase: plsC (HFMG08NCA_3000).
  sn-Glycerol 3-phosphate <=> Glycerone phosphate. sn-Glycerol 3-phosphate + NAD+ <=> Glycerone phosphate + NADH + H+ (R00842, EC 1.1.1.94). Catalysed by glycerol-3-phosphate dehydrogenase (NAD(P)+): gpsA (HFMG08NCA_2129).
  sn-Glycerol 3-phosphate <=> Glycerone phosphate. sn-Glycerol 3-phosphate + NADP+ <=> Glycerone phosphate + NADPH + H+ (R00844, EC 1.1.1.94). Catalysed by glycerol-3-phosphate dehydrogenase (NAD(P)+): gpsA.
  sn-Glycerol 3-phosphate <=> Glycerone phosphate. sn-Glycerol 3-phosphate + FAD <=> Glycerone phosphate + FADH2 (R00848, EC 1.1.5.3). Catalysed by glycerol-3-phosphate dehydrogenase: glpO (HFMG08NCA_0098).
  sn-Glycerol 3-phosphate <=> 1-Acyl-sn-glycerol 3-phosphate. Acyl phosphate + sn-Glycerol 3-phosphate <=> 1-Acyl-sn-glycerol 3-phosphate + Orthophosphate (R12241, EC 2.3.1.275). Catalysed by acyl phosphate:glycerol-3-phosphate acyltransferase: HFMG08NCA_2879.
  D-Ribulose 5-phosphate <=> D-Xylulose 5-phosphate (R01529, EC 5.1.3.1). Catalysed by ribulose-phosphate 3-epimerase: rpe (HFMG08NCA_4786).
  D-Fructose 6-phosphate <=> D-Fructose 1,6-bisphosphate. ATP + D-Fructose 6-phosphate <=> ADP + D-Fructose 1,6-bisphosphate (R00756, EC 2.7.1.11). Catalysed by 6-phosphofructokinase 1: pfkA (HFMG08NCA_3542).
  D-Fructose 1,6-bisphosphate <=> Glycerone phosphate + D-Glyceraldehyde 3-phosphate (R01068, EC 4.1.2.13). Catalysed by fructose-bisphosphate aldolase, class II: fba (HFMG08NCA_4943).
  D-Glyceraldehyde 3-phosphate <=> Glycerone phosphate (R01015, EC 5.3.1.1). Catalysed by triosephosphate isomerase (TIM): tpiA (HFMG08NCA_4384).
  D-Glyceraldehyde 3-phosphate <=> 3-Phospho-D-glyceroyl phosphate. D-Glyceraldehyde 3-phosphate + Orthophosphate + NAD+ <=> 3-Phospho-D-glyceroyl phosphate + NADH + H+ (R01061, EC 1.2.1.12). Catalysed by glyceraldehyde 3-phosphate dehydrogenase (phosphorylating): gapd (HFMG08NCA_2311), HFMG08NCA_4263.
  D-Glyceraldehyde 3-phosphate + D-Fructose 6-phosphate <=> D-Erythrose 4-phosphate + D-Xylulose 5-phosphate. D-Fructose 6-phosphate + D-Glyceraldehyde 3-phosphate <=> D-Erythrose 4-phosphate + D-Xylulose 5-phosphate (R01067, EC 2.2.1.1). Catalysed by transketolase: tktA_1 (HFMG08NCA_0200), tktA_2 (HFMG08NCA_4323).
  D-Glyceraldehyde 3-phosphate + Sedoheptulose 7-phosphate <=> D-Xylulose 5-phosphate + D-Ribose 5-phosphate. Sedoheptulose 7-phosphate + D-Glyceraldehyde 3-phosphate <=> D-Ribose 5-phosphate + D-Xylulose 5-phosphate (R01641, EC 2.2.1.1). Catalysed by transketolase: tktA_1, tktA_2.
  D-Ribose 5-phosphate <=> 5-Phospho-alpha-D-ribose 1-diphosphate. ATP + D-Ribose 5-phosphate <=> AMP + 5-Phospho-alpha-D-ribose 1-diphosphate (R01049, EC 2.7.6.1). Catalysed by ribose-phosphate pyrophosphokinase: prsA (HFMG08NCA_4345).
  D-Ribose 5-phosphate <=> D-Ribulose 5-phosphate (R01056, EC 5.3.1.6). Catalysed by ribose 5-phosphate isomerase B: rpiB (HFMG08NCA_1046).
  2-Oxoadipate <=> Glutaryl-CoA. 2-Oxoadipate + CoA + NAD+ <=> Glutaryl-CoA + CO2 + NADH + H+ (R01933, EC 1.2.1.-). Catalysed by dihydrolipoyl dehydrogenase: lpd.
  L-Arginine <=> L-Citrulline. L-Arginine + H2O <=> L-Citrulline + Ammonia (R00552, EC 3.5.3.6). Catalysed by arginine deiminase: arcA (HFMG08NCA_2521), arcA (HFMG08NCA_3328).
  alpha-D-Glucose 6-phosphate <=> beta-D-Glucose 6-phosphate (R02739, EC 5.3.1.9). Catalysed by glucose-6-phosphate isomerase: pgi (HFMG08NCA_4792).
  alpha-D-Glucose 6-phosphate <=> beta-D-Fructose 6-phosphate (R02740, EC 5.3.1.9). Catalysed by glucose-6-phosphate isomerase: pgi.
  alpha-D-Glucose 6-phosphate <=> D-Fructose 6-phosphate (R13199, EC 5.3.1.9). Catalysed by glucose-6-phosphate isomerase: pgi.
  D-Glucose 6-phosphate <=> D-Fructose 6-phosphate (R00771, EC 5.3.1.9). Catalysed by glucose-6-phosphate isomerase: pgi.
  Aminofructose 6-phosphate <=> Iminoerythrose 4-phosphate. Aminofructose 6-phosphate + D-Ribose 5-phosphate <=> Iminoerythrose 4-phosphate + Sedoheptulose 7-phosphate (R06590, EC 2.2.1.1). Catalysed by transketolase: tktA_1, tktA_2.
  AMP <=> ADP. ATP + AMP <=> 2 ADP (R00127, EC 2.7.4.3). Catalysed by adenylate kinase: adk (HFMG08NCA_0460).
  Xanthosine 5'-phosphate <=> Xanthine. Xanthosine 5'-phosphate + Diphosphate <=> Xanthine + 5-Phospho-alpha-D-ribose 1-diphosphate (R02142, EC 2.4.2.8). Catalysed by hypoxanthine phosphoribosyltransferase: hpt (HFMG08NCA_0172).
  Xanthosine <=> Xanthine. Xanthosine + Orthophosphate <=> Xanthine + alpha-D-Ribose 1-phosphate (R02297, EC 2.4.2.1). Catalysed by purine-nucleoside phosphorylase: deoD (HFMG08NCA_4411).
  L-Asparagine <=> L-Aspartate. ATP + L-Aspartate + Ammonia <=> AMP + Diphosphate + L-Asparagine (R00483, EC 6.3.1.1). Catalysed by aspartate--ammonia ligase: asnA (HFMG08NCA_4679).
  (S)-Lactate <=> Pyruvate. (S)-Lactate + NAD+ <=> Pyruvate + NADH + H+ (R00703, EC 1.1.1.27). Catalysed by L-lactate dehydrogenase: ldh (HFMG08NCA_0473).
  Apo-[acyl-carrier protein] <=> Acyl-carrier protein. CoA + Apo-[acyl-carrier protein] <=> Adenosine 3',5'-bisphosphate + Acyl-carrier protein (R01625, EC 2.7.8.7). Catalysed by holo-[acyl-carrier protein] synthase: acpS (HFMG08NCA_3003).
  Enzyme N6-(dihydrolipoyl)lysine + NAD+ <=> Enzyme N6-(lipoyl)lysine + NADH + H+ (R07618, EC 1.8.1.4). Catalysed by dihydrolipoyl dehydrogenase: lpd.

Other genes on the map
  plsX (HFMG08NCA_3645): Fatty acid/phospholipid synthesis protein PlsX [K03621; EC 2.3.1.274]
